Reactions with no subsystem in Escherichia coli DEC11A
Subsystem of AGORA2 Escherichia coli DEC11A, a genome-scale metabolic model of Escherichia coli DEC11A, version 2.01. It holds 39 reactions and 18 genes.

reaction | equation | compartment | EC | gene rule | PMID
ATPS4pp: ATP synthase (four protons for one ATP), periplasmatic | ADP [cytosol] + 4 H+ [periplasm] + phosphate [cytosol] => ATP [cytosol] + H2O [cytosol] + 3 H+ [cytosol] | several | - | - | -
CYTBDpp: cytochrome oxidase bd (ubiquinol-8: 2 protons), periplasmatic | 2 H+ [cytosol] + 0.5 O2 [cytosol] + Ubiquinol-8 [cytosol] => H2O [cytosol] + 2 H+ [periplasm] + Ubiquinone-8 [cytosol] | several | - | - | -
FDH2pp: formate dehydrogenase (quinone-8: 2 protons), periplasmatic | Formate [cytosol] + 3 H+ [cytosol] + Ubiquinone-8 [cytosol] => CO2 [cytosol] + 2 H+ [periplasm] + Ubiquinol-8 [cytosol] | several | - | - | -
FDMO: FMNH2-dependent monooxygenase | Reduced FMN + Isethionic acid + O2 => FMN + glycolaldehyde + H2O + H+ + Sulfite | cytosol | 1.14.14.5 | WP_000335761.1 or BE91_RS19660 | -
FDMO2: FMNH2-dependent monooxygenase (methanesulfonate) | Reduced FMN + methanesulfonate + O2 => formaldehyde + FMN + H2O + H+ + Sulfite | cytosol | 1.14.14.34, 1.14.14.5, 1.14.14. | BE91_RS19660 or WP_000335761.1 | -
FDMO3: FMNH2-dependent monooxygenase (ethanesulfonate) | ethanesulfonate + Reduced FMN + O2 => Acetaldehyde + FMN + H2O + H+ + Sulfite | cytosol | - | WP_000335761.1 or BE91_RS19660 | -
FDMO4: FMNH2-dependent monooxygenase (butanesulfonate) | butanesulfonate + Reduced FMN + O2 => Butanal + FMN + H2O + H+ + Sulfite | cytosol | 1.14.14.5 | BE91_RS19660 or WP_000335761.1 | -
FDMO5: FMN-dependent monooxygenase (hexanesulfonate) | Reduced FMN + hexanesulfonate + O2 => FMN + H2O + H+ + hexanal + Sulfite | cytosol | - | BE91_RS19660 or WP_000335761.1 | -
FDMO6: FMNH2-dependent monooxygenase (sulfoacetate) | Reduced FMN + O2 + sulfoacetate => FMN + glyoxylate + H2O + H+ + Sulfite | cytosol | - | BE91_RS19660 or WP_000335761.1 | -
FE2DH: Fe2 NAD oxidoreductase | 2 Fe2+ + H+ + NAD+ <=> 2 Fe3+ + NADH | cytosol | - | BE91_RS20485 | -
bio1 | 0.0030965 10-Formyltetrahydrofolate + 0.0030965 2-Demethylmenaquinone 8 + 0.0030965 5-Methyltetrahydrofolate + 0.0030965 acyl carrier protein + 0.025011 Peptidoglycan polymer (n subunits) + 0.0030965 Adenosylcobalamin + 0.42793 L-alanine + 0.0030965 S-Adenosyl-L-methionine + 0.2467 L-arginine + 0.20083 L-asparagine + 0.20083 L-aspartate + 40.1102 ATP + 0.0030965 calcium(2+) + 0.0030965 Chloride + 0.010648 cardiolipin (tetraoctadecanoyl, n-C18:0) + 0.010648 cardiolipin (14-methyl-hexadecanoyl, anteiso-C17) + 0.010648 cardiolipin (15-methyl-hexadecanoyl, iso-C17) + 0.0030965 CoA + 0.0030965 Co2+ + 0.025011 core oligosaccharide lipid A + 0.084104 CTP + 0.0030965 Cu2+ + 0.076147 L-cysteine + 0.015828 dATP + 0.016213 dCTP + 0.016213 dGTP + DNA replication + 0.02504 dTDP-L-rhamnose + 0.015828 dTTP + 0.0030965 FAD + 0.0030965 Fe2+ + 0.0030965 Fe3+ + 0.21909 L-glutamine + 0.21909 L-glutamate + 0.50987 Glycine + 0.0030965 Reduced glutathione + 0.13541 GTP + 35.5403 H2O + 0.079264 L-histidine + 0.2418 L-isoleucine + 0.0030965 potassium + 0.02504 KDO(2)-lipid IV(A) with laurate + 0.37539 L-leucine + 0.28544 L-lysine + 0.1278 L-methionine + 0.0030965 magnesium + 0.0030965 Mn2+ + 0.0030965 Menaquinone 8 + 0.0030965 NAD+ + 0.0030965 NADP+ + 0.010648 phosphatidylethanolamine (dioctadecanoyl, n-C18:0) + 0.010648 Phosphatidylethanolamine (14-methyl-hexadecanoyl, anteiso-C17) + 0.010648 Phosphatidylethanolamine (15-methyl-hexadecanoyl, iso-C17) + 0.010648 Phosphatidylglycerol (dioctadecanoyl, n-C18:0) + 0.010648 Phosphatidylglycerol (14-methyl-hexadecanoyl, anteiso-C17) + 0.010648 Phosphatidylglycerol (15-methyl-hexadecanoyl, iso-C17) + 0.15452 L-phenylalanine + 0.0030965 Protoheme + 0.18435 L-proline + Protein biosynthesis + 0.0030965 Putrescine + 0.0030965 Pyridoxal 5-phosphate + 0.0030965 Ubiquinone-8 + 0.0030965 Riboflavin + RNA transcription + 0.17946 L-serine + 0.0030965 Siroheme + 0.0030965 sulfate + 0.0030965 Spermidine + 0.0030965 5,6,7,8-Tetrahydrofolate + 0.0030965 Thiamine diphosphate + 0.21107 L-threonine + 0.047202 L-tryptophan + 0.12068 L-tyrosine + 0.025011 Undecaprenyl diphosphate + 0.090832 UTP + 0.35223 L-valine + 0.0030965 Zinc => 0.025011 Peptidoglycan polymer (n-1 subunits) + 40 ADP + 0.0030965 apoprotein + Produced biomass + 0.0030965 Cobinamide + 0.0030965 5,6-Dimethylbenzimidazole + 40 H+ + 39.9969 phosphate + 0.4846 Diphosphate | cytosol | - | - | -
FLVRx: flavin reductase (NAD) | H+ + NADH + Riboflavin => NAD+ + Reduced riboflavin | cytosol | 1.5.1.36, 1.5.1.41 | BE91_RS22025 | -
FRDO: frdo | Reduced ferredoxin + NADP+ => Oxidized ferredoxin + H+ + NADPH | cytosol | 1.18.1.2 | WP_001287005.1 or BE91_RS03135 or WP_000796320.1 | -
HYD4: hydrogen:ferredoxin oxidoreductase | Reduced ferredoxin => Oxidized ferredoxin + Hydrogen | cytosol | 1.12.7.2 | - | -
HYD1pp: hydrogenase (ubiquinone-8: 2 protons), periplasmatic | Hydrogen [cytosol] + 2 H+ [cytosol] + Ubiquinone-8 [cytosol] => 2 H+ [periplasm] + Ubiquinol-8 [cytosol] | several | - | - | -
HYD2pp: Hydrogenase (menaquinone8: 2 protons), periplasmatic | Hydrogen [cytosol] + 2 H+ [cytosol] + Menaquinone 8 [cytosol] => 2 H+ [periplasm] + Menaquinol 8 [cytosol] | several | - | - | -
CYOmqpp: Cytochrome oxidase, proton pump (Menaquinol), periplasmatic | 4 H+ [cytosol] + Menaquinol 8 [cytosol] + 0.5 O2 [cytosol] => H2O [cytosol] + 4 H+ [periplasm] + Menaquinone 8 [cytosol] | several | - | - | -
NADH10: NADH dehydrogenase (menaquinone-8 & 0 protons) | H+ + Menaquinone 8 + NADH => Menaquinol 8 + NAD+ | cytosol | 1.6.5.3 | BE91_RS18330 or WP_001299281.1 | -
CYTBD2pp: cytochrome oxidase bd (menaquinol-8: 2 protons), periplasmatic | 2 H+ [cytosol] + Menaquinol 8 [cytosol] + 0.5 O2 [cytosol] => H2O [cytosol] + 2 H+ [periplasm] + Menaquinone 8 [cytosol] | several | - | - | -
DMSOR1: Dimethyl sulfoxide reductase (Menaquinol 8) | Dimethyl sulfoxide + Menaquinol 8 => Dimethyl sulfide + H2O + Menaquinone 8 | cytosol | 1.8.5.3 | BE91_RS20070 and BE91_RS20065 and BE91_RS20060 | -
DMSORmqpp: Dimethyl sulfoxide reductase (Menaquinol), periplasmatic | Dimethyl sulfoxide [periplasm] + Menaquinol 8 [cytosol] => Dimethyl sulfide [periplasm] + H2O [periplasm] + Menaquinone 8 [cytosol] | several | - | - | -
NO2rPmqpp: Ammonia-forming cytochrome c nitrite reductase, periplasmic (Menaquinol), periplasmatic | 2 H+ [periplasm] + 3 Menaquinol 8 [cytosol] + Nitrite [periplasm] => 2 H2O [periplasm] + 3 Menaquinone 8 [cytosol] + Ammonium [periplasm] | several | - | - | -
NO3R2pp: Nitrate reductase (Menaquinol-8), periplasmatic | 2 H+ [cytosol] + Menaquinol 8 [cytosol] + Nitrate [cytosol] => H2O [cytosol] + 2 H+ [periplasm] + Menaquinone 8 [cytosol] + Nitrite [cytosol] | several | - | - | -
NTRIR5: Cytochrome c nitrite reductase | 6 Ferricytochrome c + 2 H2O + Ammonium <=> 6 Ferrocytochrome C + 8 H+ + Nitrite | cytosol | 1.7.2.2 | BE91_RS02360 | -
NO3rPmqpp: Respiratory nitrate reductase, periplasmic (Menaquinol), periplasmatic | Menaquinol 8 [cytosol] + Nitrate [periplasm] => H2O [periplasm] + Menaquinone 8 [cytosol] + Nitrite [periplasm] | several | - | - | -
NO2rPuqpp: Ammonia-forming cytochrome c nitrite reductase, periplasmic (Ubiquinol), periplasmatic | 2 H+ [periplasm] + Nitrite [periplasm] + 3 Ubiquinol-8 [cytosol] => 2 H2O [periplasm] + Ammonium [periplasm] + 3 Ubiquinone-8 [cytosol] | several | - | - | -
TMAOR1: Trimethylamine N-oxide reductase (menaquinol 8) | H+ + Menaquinol 8 + Trimethylamine N-oxide => H2O + Menaquinone 8 + trimethylamine | cytosol | 1.6.6.9 | BE91_RS20060 and BE91_RS20070 and BE91_RS20065 | -
TMAOR1epp: Trimethylamine N-oxide reductase menaquinol 8 (extracellular) irreversible, periplasmatic | H+ [periplasm] + Menaquinol 8 [cytosol] + Trimethylamine N-oxide [periplasm] => H2O [periplasm] + Menaquinone 8 [cytosol] + trimethylamine [periplasm] | several | - | - | -
TMAOR2epp: Trimethylamine N-oxide reductase demethylmenaquinol 8 (extracellular), periplasmatic | 2-Demethylmenaquinol 8 [cytosol] + H+ [periplasm] + Trimethylamine N-oxide [periplasm] <=> 2-Demethylmenaquinone 8 [cytosol] + H2O [periplasm] + trimethylamine [periplasm] | several | - | - | -
HYD3: Hydrogenase (Demethylmenaquinone-8: 2 protons) | 2-Demethylmenaquinone 8 + Hydrogen => 2-Demethylmenaquinol 8 | cytosol | 1.12.99.6 | (BE91_RS07795 or BE91_RS19465) and (BE91_RS07780 or BE91_RS19470) | -
DMSOR2: Dimethyl sulfoxide reductase (Demethylmenaquinol 8) | 2-Demethylmenaquinol 8 + Dimethyl sulfoxide => 2-Demethylmenaquinone 8 + Dimethyl sulfide + H2O | cytosol | 1.8.5.3 | BE91_RS20060 and BE91_RS20065 and BE91_RS20070 | -
NADH9: NADH dehydrogenase (demethylmenaquinone-8 & 0 protons) | 2-Demethylmenaquinone 8 + H+ + NADH => 2-Demethylmenaquinol 8 + NAD+ | cytosol | 1.6.5.3 | WP_001299281.1 or BE91_RS18330 | -
DMSORdmqpp: Dimethyl sulfoxide reductase (2-demethylmenaquinone), periplasmatic | 2-Demethylmenaquinol 8 [cytosol] + Dimethyl sulfoxide [periplasm] => 2-Demethylmenaquinone 8 [cytosol] + Dimethyl sulfide [periplasm] + H2O [periplasm] | several | - | - | -
TMAOR2: Trimethylamine N-oxide reductase (demethylmenaquinol 8) | 2-Demethylmenaquinol 8 + H+ + Trimethylamine N-oxide => 2-Demethylmenaquinone 8 + H2O + trimethylamine | cytosol | 1.6.6.9 | BE91_RS20065 and BE91_RS20070 and BE91_RS20060 | -
NADH5: NADH dehydrogenase (ubiquinone-8 ) | H+ + NADH + Ubiquinone-8 => NAD+ + Ubiquinol-8 | cytosol | 1.6.5.3 | BE91_RS18330 or WP_001299281.1 | -
NADH6pp: NADH dehydrogenase (ubiquinone-8 & 3.5 protons), periplasmatic | 4.5 H+ [cytosol] + NADH [cytosol] + Ubiquinone-8 [cytosol] => 3.5 H+ [periplasm] + NAD+ [cytosol] + Ubiquinol-8 [cytosol] | several | - | - | -
NO3R1pp: Nitrate reductase (Ubiquinol-8), periplasmatic | 2 H+ [cytosol] + Nitrate [cytosol] + Ubiquinol-8 [cytosol] => H2O [cytosol] + 2 H+ [periplasm] + Nitrite [cytosol] + Ubiquinone-8 [cytosol] | several | - | - | -
NO3rPuqpp: Respiratory nitrate reductase, periplasmic (Ubiquinol), periplasmatic | Nitrate [periplasm] + Ubiquinol-8 [cytosol] => H2O [periplasm] + Nitrite [periplasm] + Ubiquinone-8 [cytosol] | several | - | - | -
SNG3PQOR: sn-glycerol 3-phosphate:quinone oxidoreductase | Glycerol 3-phosphate + Chinone <=> Dihydroxyacetone phosphate + Hydroquinone | cytosol | - | WP_000448139.1 | -